# Streptomycin biosynthesis - Streptococcus agalactiae 2-22 (serotype Ib)
KEGG pathway sagl00521
Organism: Streptococcus agalactiae 2-22 (serotype Ib) (Prokaryotes > Bacteria > Bacilli > Streptococcus)
Derived from the reference map by orthology, which does not show that the pathway is active here.
Class: Metabolism > Biosynthesis of other secondary metabolites

[dTDP-L-Rha biosynthesis, Glc-1P => dTDP-L-Rha (module M00793, complete in this genome)]
1. D-Glucose 1-phosphate => dTDP-glucose. dTTP + D-Glucose 1-phosphate <=> Diphosphate + dTDP-glucose (R02328, EC 2.7.7.24). Catalysed by glucose-1-phosphate thymidylyltransferase: rfbA (GBS222_1029).
2. dTDP-glucose => dTDP-4-oxo-6-deoxy-D-glucose. dTDP-glucose <=> dTDP-4-oxo-6-deoxy-D-glucose + H2O (R06513, EC 4.2.1.46). Catalysed by dTDP-glucose 4,6-dehydratase: rfbB (GBS222_1027).
3. dTDP-4-oxo-6-deoxy-D-glucose <=> dTDP-4-dehydro-beta-L-rhamnose (R06514, EC 5.1.3.13). Catalysed by dTDP-4-dehydrorhamnose 3,5-epimerase: rmlC (GBS222_1028).
4. dTDP-4-dehydro-beta-L-rhamnose => dTDP-L-rhamnose. dTDP-L-rhamnose + NADP+ <=> dTDP-4-dehydro-beta-L-rhamnose + NADPH + H+ (R02777, EC 1.1.1.133). Catalysed by dTDP-4-dehydrorhamnose reductase: rfbD (GBS222_1174).

[Further reactions]
* D-Glucose 1-phosphate <=> D-Glucose 6-phosphate (R08639, EC 5.4.2.2). Catalysed by phosphoglucomutase: GBS222_0470, GBS222_0892.
* 1D-myo-Inositol 3-phosphate => myo-Inositol. 1D-myo-Inositol 3-phosphate + H2O <=> myo-Inositol + Orthophosphate (R01187, EC 3.1.3.25). Catalysed by myo-inositol-1(or 4)-monophosphatase: GBS222_0837.

[Modules complete in this genome]
* dTDP-L-Rha biosynthesis, Glc-1P => dTDP-L-Rha (M00793)
